AGORA2 Eisenbergiella nov ERR2221178: Citric acid cycle
Organism: Eisenbergiella nov ERR2221178
9 reactions and 6 genes.

reaction | equation | compartment | EC | gene rule | PMID
OAASr: Oxaloacetate synthase, reversible | Citrate + Coenzyme A + proton <=> Acetyl-CoA + Water + Oxaloacetate | cytosol | 2.3.3.1, 2.3.3.3, 4.1.3.7 | ERR2221178.contigs.RAST.CDS.5773 | -
PPCKr: phosphoenolpyruvate carboxykinase | ATP + Oxaloacetate <=> ADP + Carbon dioxide + Phosphoenolpyruvate | cytosol | 4.1.1.49 | ERR2221178.contigs.RAST.CDS.5777 | -
SUCD4: succinate dehyrdogenase | Flavin adenine dinucleotide reduced + Ubiquinone-8 <=> Flavin adenine dinucleotide oxidized + Ubiquinol-8 | cytosol | 1.3.99.1 | ERR2221178.contigs.RAST.CDS.5220 and unknown gene | -
FRD2: fumarate reductase | Fumarate + Menaquinol 8 => Menaquinone 8 + Succinate | cytosol | 1.3.99.1 | ERR2221178.contigs.RAST.CDS.5220 or unknown genes and ERR2221178.contigs.RAST.CDS.3724) or (unknown gene and ERR2221178.contigs.RAST.CDS.5220) | -
SUCD1: succinate dehydrogenase | Flavin adenine dinucleotide oxidized + Succinate <=> Flavin adenine dinucleotide reduced + Fumarate | cytosol | 1.3.5.2 | (unknown gene and ERR2221178.contigs.RAST.CDS.5220 and unknown gene) or ERR2221178.contigs.RAST.CDS.3724 | -
FRD3: fumarate reductase | 2-Demethylmenaquinol 8 + Fumarate => 2-Demethylmenaquinone 8 + Succinate | cytosol | 1.3.99.1 | ERR2221178.contigs.RAST.CDS.5220 or unknown genes and ERR2221178.contigs.RAST.CDS.3724 and unknown genes and ERR2221178.contigs.RAST.CDS.5220) | -
SUCDi: succinate dehydrogenase (irreversible) | Ubiquinone-8 + Succinate => Fumarate + Ubiquinol-8 | cytosol | 1.3.5.2 | ERR2221178.contigs.RAST.CDS.5220 or unknown genes and ERR2221178.contigs.RAST.CDS.3724 and unknown genes or (ERR2221178.contigs.RAST.CDS.5220 and unknown gene) | -
FRD7: fumarate reductase | Fumarate + Ubiquinol-8 => Ubiquinone-8 + Succinate | cytosol | 1.3.99.1 | - | -
FUM: Fumarase | Fumarate + Water <=> L-malate | cytosol | 4.2.1.2 | ERR2221178.contigs.RAST.CDS.1641 or ERR2221178.contigs.RAST.CDS.1642 | -

Genes: ERR2221178.contigs.RAST.CDS.5220, ERR2221178.contigs.RAST.CDS.3724, ERR2221178.contigs.RAST.CDS.1641, ERR2221178.contigs.RAST.CDS.1642, ERR2221178.contigs.RAST.CDS.5773, ERR2221178.contigs.RAST.CDS.5777